# Cardiolipin Biosynthesis CL(18:3(9Z,12Z,15Z)/18:3(9Z,12Z,15Z)/20:0/20:0) (SMP0086518, PW087537)

Organism: Caenorhabditis elegans
Category: Metabolic

## Description
Cardiolipin (CL) is an important component of the inner mitochondrial membrane where it constitutes about 20% of the total lipid composition. It is essential for the optimal function of numerous enzymes that are involved in mitochondrial energy metabolism (Wikipedia). Cardiolipin biosynthesis occurs mainly in the mitochondria, but there also exists an alternative synthesis route for CDP-diacylglycerol that takes place in the endoplasmic reticulum. This second route may supplement this pathway. All membrane-localized enzymes are coloured dark green in the image. First, dihydroxyacetone phosphate (or glycerone phosphate) from glycolysis is used by the cytosolic enzyme glycerol-3-phosphate dehydrogenase [NAD(+)] to synthesize sn-glycerol 3-phosphate. Second, the mitochondrial outer membrane enzyme glycerol-3-phosphate acyltransferase esterifies an acyl-group to the sn-1 position of sn-glycerol 3-phosphate to form 1-acyl-sn-glycerol 3-phosphate (lysophosphatidic acid or LPA). Third, the enzyme 1-acyl-sn-glycerol-3-phosphate acyltransferase converts LPA into phosphatidic acid (PA or 1,2-diacyl-sn-glycerol 3-phosphate) by esterifying an acyl-group to the sn-2 position of the glycerol backbone. PA is then transferred to the inner mitochondrial membrane to continue cardiolipin synthesis. Fourth, magnesium-dependent phosphatidate cytidylyltransferase catalyzes the conversion of PA into CDP-diacylglycerol. Fifth, CDP-diacylglycerol--glycerol-3-phosphate 3-phosphatidyltransferase synthesizes phosphatidylglycerophosphate (PGP). Sixth, phosphatidylglycerophosphatase and protein-tyrosine phosphatase dephosphorylates PGP to form phosphatidylglycerol (PG). Last, cardiolipin synthase catalyzes the synthesis of cardiolipin by transferring a phosphatidyl group from a second CDP-diacylglycerol to PG.

## Proteins
Probable glycerol-3-phosphate dehydrogenase 2 (gpdh-2, P34517); Probable cardiolipin synthase (CMP-forming) (crls-1, O01916); Uncharacterized protein (F13D11.3, Q19388); CDP-diacylglycerol--glycerol-3-phosphate 3-phosphatidyltransferase (pgs-1, Q9BL79); Phosphatidate cytidylyltransferase (cdgs-1, P53439); Putative 1-acyl-sn-glycerol-3-phosphate acyltransferase acl-1 (acl-1, Q93841); Probable glycerol-3-phosphate acyltransferase, mitochondrial (acl-6, Q22949)

## Metabolites
CDP-DG(18:3(9Z,12Z,15Z)/18:3(9Z,12Z,15Z)); CDP-DG(20:0/20:0); CL(18:3(9Z,12Z,15Z)/18:3(9Z,12Z,15Z)/20:0/20:0); Coenzyme A; Cytidine monophosphate; Cytidine triphosphate; Dihydroxyacetone phosphate; Glycerol 3-phosphate; Hydrogen Ion; LPA(18:3(9Z,12Z,15Z)/0:0); NAD; NADH; PA(18:3(9Z,12Z,15Z)/18:3(9Z,12Z,15Z)); PG(18:3(9Z,12Z,15Z)/18:3(9Z,12Z,15Z)); PGP(18:3(9Z,12Z,15Z)/18:3(9Z,12Z,15Z)); Phosphate; Pyrophosphate; Water; alpha-Linolenoyl-CoA

## Reactions and transport
1. NADH + Dihydroxyacetone phosphate + Hydrogen Ion => NAD + Glycerol 3-phosphate; catalysed by Glycerol-3-phosphate dehydrogenase [NAD(+)], cytoplasmic (gpdh-2)
2. alpha-Linolenoyl-CoA + Glycerol 3-phosphate => Coenzyme A + LPA(18:3(9Z,12Z,15Z)/0:0); catalysed by Probable glycerol-3-phosphate acyltransferase, mitochondrial (acl-6)
3. alpha-Linolenoyl-CoA + LPA(18:3(9Z,12Z,15Z)/0:0) => Coenzyme A + PA(18:3(9Z,12Z,15Z)/18:3(9Z,12Z,15Z)); catalysed by Putative 1-acyl-sn-glycerol-3-phosphate acyltransferase acl-1 (acl-1)
4. Transport: PA(18:3(9Z,12Z,15Z)/18:3(9Z,12Z,15Z)) [Mitochondrial Outer Membrane] => PA(18:3(9Z,12Z,15Z)/18:3(9Z,12Z,15Z)) [Mitochondrial Inner Membrane]
5. Cytidine triphosphate + PA(18:3(9Z,12Z,15Z)/18:3(9Z,12Z,15Z)) => CDP-DG(18:3(9Z,12Z,15Z)/18:3(9Z,12Z,15Z)) + Pyrophosphate; catalysed by Phosphatidate cytidylyltransferase (cdgs-1); EC 2.7.7.41
6. CDP-DG(18:3(9Z,12Z,15Z)/18:3(9Z,12Z,15Z)) + Glycerol 3-phosphate => Cytidine monophosphate + PGP(18:3(9Z,12Z,15Z)/18:3(9Z,12Z,15Z)); catalysed by CDP-diacylglycerol--glycerol-3-phosphate 3-phosphatidyltransferase (pgs-1); EC 2.7.8.5
7. Water + PGP(18:3(9Z,12Z,15Z)/18:3(9Z,12Z,15Z)) => PG(18:3(9Z,12Z,15Z)/18:3(9Z,12Z,15Z)) + Phosphate; catalysed by Uncharacterized protein (F13D11.3)
8. CDP-DG(20:0/20:0) + PG(18:3(9Z,12Z,15Z)/18:3(9Z,12Z,15Z)) => Cytidine monophosphate + CL(18:3(9Z,12Z,15Z)/18:3(9Z,12Z,15Z)/20:0/20:0); catalysed by Probable cardiolipin synthase (CMP-forming) (crls-1)

## Linked pathways
Glycolysis via Dihydroxyacetone phosphate